# RNA polymerase - Pseudomonas aeruginosa MTB-1
KEGG pathway paem03020
Organism: Pseudomonas aeruginosa MTB-1 (Prokaryotes > Bacteria > other Gammaproteobacteria > Pseudomonas)
Projected from a reference pathway through KEGG orthologs, so not all of it need apply to this organism.
Class: Genetic Information Processing > Transcription

Genes
  rpoB (U769_03500): DNA-directed RNA polymerase subunit beta [K03043; EC 2.7.7.6]
  U769_03505: DNA-directed RNA polymerase subunit beta' [K03046; EC 2.7.7.6]
  U769_03660: DNA-directed RNA polymerase subunit alpha [K03040; EC 2.7.7.6]
  U769_29340: DNA-directed RNA polymerase subunit omega [K03060; EC 2.7.7.6]
